# Lysine biosynthesis - Bacillus amyloliquefaciens DSM 7
KEGG pathway bao00300
Organism: Bacillus amyloliquefaciens DSM 7 (Prokaryotes > Bacteria > Bacilli > Bacillus)
The steps and any description are KEGG's general ones. This genome's genes are matched to them by orthology.
Class: Metabolism > Amino acid metabolism

Lysine biosynthesis, acetyl-DAP pathway, aspartate => lysine (module M00525, complete in this genome)
(1) L-Aspartate => 4-Phospho-L-aspartate. ATP + L-Aspartate <=> ADP + 4-Phospho-L-aspartate (R00480, EC 2.7.2.4). Catalysed by aspartate kinase: yclM (BAMF_0347), dapG (BAMF_1748), lysC (BAMF_2653).
(2) 4-Phospho-L-aspartate => L-Aspartate 4-semialdehyde. L-Aspartate 4-semialdehyde + Orthophosphate + NADP+ <=> 4-Phospho-L-aspartate + NADPH + H+ (R02291, EC 1.2.1.11). Catalysed by aspartate-semialdehyde dehydrogenase: asd (BAMF_1747).
(3) L-Aspartate 4-semialdehyde => (2S,4S)-4-Hydroxy-2,3,4,5-tetrahydrodipicolinate. L-Aspartate 4-semialdehyde + Pyruvate <=> (2S,4S)-4-Hydroxy-2,3,4,5-tetrahydrodipicolinate + H2O (R10147, EC 4.3.3.7). Catalysed by 4-hydroxy-tetrahydrodipicolinate synthase: dapA (BAMF_1749).
(4) (2S,4S)-4-Hydroxy-2,3,4,5-tetrahydrodipicolinate => 2,3,4,5-Tetrahydrodipicolinate. 2,3,4,5-Tetrahydrodipicolinate + NAD+ + H2O <=> (2S,4S)-4-Hydroxy-2,3,4,5-tetrahydrodipicolinate + NADH + H+ (R04198, EC 1.17.1.8). Catalysed by 4-hydroxy-tetrahydrodipicolinate reductase: dapB (BAMF_2149). Alternatively: 2,3,4,5-Tetrahydrodipicolinate + NADP+ + H2O <=> (2S,4S)-4-Hydroxy-2,3,4,5-tetrahydrodipicolinate + NADPH + H+ (R04199, EC 1.17.1.8). Catalysed by 4-hydroxy-tetrahydrodipicolinate reductase: dapB.
(5) 2,3,4,5-Tetrahydrodipicolinate => N-Acetyl-L-2-amino-6-oxopimelate. 2,3,4,5-Tetrahydrodipicolinate + Acetyl-CoA + H2O <=> N-Acetyl-L-2-amino-6-oxopimelate + CoA (R04364, EC 2.3.1.89). Catalysed by tetrahydrodipicolinate N-acetyltransferase: dapH (BAMF_1494).
(6) N-Acetyl-L-2-amino-6-oxopimelate => N6-Acetyl-LL-2,6-diaminoheptanedioate. N6-Acetyl-LL-2,6-diaminoheptanedioate + 2-Oxoglutarate <=> N-Acetyl-L-2-amino-6-oxopimelate + L-Glutamate (R04467, EC 2.6.1.-). Catalysed by aminotransferase: patA (BAMF_1476).
(7) N6-Acetyl-LL-2,6-diaminoheptanedioate <=> LL-2,6-Diaminoheptanedioate. N6-Acetyl-LL-2,6-diaminoheptanedioate + H2O <=> Acetate + LL-2,6-Diaminoheptanedioate (R02733, EC 3.5.1.47). Catalysed by N-acetyldiaminopimelate deacetylase: dapL (BAMF_1495).
(8) LL-2,6-Diaminoheptanedioate <=> meso-2,6-Diaminoheptanedioate (R02735, EC 5.1.1.7). Catalysed by diaminopimelate epimerase: dapF (BAMF_3020).
(9) meso-2,6-Diaminoheptanedioate => L-Lysine. meso-2,6-Diaminoheptanedioate <=> L-Lysine + CO2 (R00451, EC 4.1.1.20). Catalysed by diaminopimelate decarboxylase: lysA1 (BAMF_2233).

Lysine biosynthesis, succinyl-DAP pathway, aspartate => lysine (module M00016, partly present)
(1) L-Aspartate => 4-Phospho-L-aspartate. Reaction R00480 (yclM, dapG, lysC), as in step 1 of module M00525.
(2) 4-Phospho-L-aspartate => L-Aspartate 4-semialdehyde. Reaction R02291 (asd), as in step 2 of module M00525.
(3) L-Aspartate 4-semialdehyde => (2S,4S)-4-Hydroxy-2,3,4,5-tetrahydrodipicolinate. Reaction R10147 (dapA), as in step 3 of module M00525.
(4) (2S,4S)-4-Hydroxy-2,3,4,5-tetrahydrodipicolinate => 2,3,4,5-Tetrahydrodipicolinate. Reaction R04198 (dapB), as in step 4 of module M00525. Alternatively: Reaction R04199 (dapB), as in step 4 of module M00525.
(5) 2,3,4,5-Tetrahydrodipicolinate => N-Succinyl-2-L-amino-6-oxoheptanedioate. Reaction R04365. No gene is listed for this step.
(6) N-Succinyl-2-L-amino-6-oxoheptanedioate <=> N-Succinyl-LL-2,6-diaminoheptanedioate. N-Succinyl-LL-2,6-diaminoheptanedioate + 2-Oxoglutarate <=> N-Succinyl-2-L-amino-6-oxoheptanedioate + L-Glutamate (R04475, EC 2.6.1.17). Catalysed by acetylornithine/N-succinyldiaminopimelate aminotransferase: argD (BAMF_1195).
(7) N-Succinyl-LL-2,6-diaminoheptanedioate => LL-2,6-Diaminoheptanedioate. N-Succinyl-LL-2,6-diaminoheptanedioate + H2O <=> Succinate + LL-2,6-Diaminoheptanedioate (R02734, EC 3.5.1.18). Catalysed by succinyl-diaminopimelate desuccinylase: ytjP (BAMF_2797).
(8) LL-2,6-Diaminoheptanedioate <=> meso-2,6-Diaminoheptanedioate. Reaction R02735 (dapF), as in step 8 of module M00525.
(9) meso-2,6-Diaminoheptanedioate => L-Lysine. Reaction R00451 (lysA1), as in step 9 of module M00525.

Further reactions
* 2-Oxoadipate <=> L-2-Aminoadipate. L-2-Aminoadipate + 2-Oxoglutarate <=> 2-Oxoadipate + L-Glutamate (R01939, EC 2.6.1.39). Catalysed by 2-aminoadipate transaminase: RBAM_031480 (BAMF_3270).
* meso-2,6-Diaminoheptanedioate => UDP-N-acetylmuramoyl-L-alanyl-gamma-D-glutamyl-meso-2,6-diaminopimelate. ATP + UDP-N-acetylmuramoyl-L-alanyl-D-glutamate + meso-2,6-Diaminoheptanedioate <=> ADP + Orthophosphate + UDP-N-acetylmuramoyl-L-alanyl-gamma-D-glutamyl-meso-2,6-diaminopimelate (R02788, EC 6.3.2.13). Catalysed by UDP-N-acetylmuramoyl-L-alanyl-D-glutamate--2,6-diaminopimelate ligase: murE (BAMF_1592).
* UDP-N-acetylmuramoyl-L-alanyl-gamma-D-glutamyl-meso-2,6-diaminopimelate => UDP-N-acetylmuramoyl-L-alanyl-D-glutamyl-6-carboxy-L-lysyl-D-alanyl-D-alanine. ATP + UDP-N-acetylmuramoyl-L-alanyl-gamma-D-glutamyl-meso-2,6-diaminopimelate + D-Alanyl-D-alanine <=> ADP + Orthophosphate + UDP-N-acetylmuramoyl-L-alanyl-D-glutamyl-6-carboxy-L-lysyl-D-alanyl-D-alanine (R04617, EC 6.3.2.10). Catalysed by UDP-N-acetylmuramoyl-tripeptide--D-alanyl-D-alanine ligase: murF (BAMF_0434).
* L-Homoserine <=> L-Aspartate 4-semialdehyde. L-Homoserine + NAD+ <=> L-Aspartate 4-semialdehyde + NADH + H+ (R01773, EC 1.1.1.3). Catalysed by homoserine dehydrogenase: hom (BAMF_3030).
* L-Homoserine <=> L-Aspartate 4-semialdehyde. L-Homoserine + NADP+ <=> L-Aspartate 4-semialdehyde + NADPH + H+ (R01775, EC 1.1.1.3). Catalysed by homoserine dehydrogenase: hom.

Modules complete in this genome
* Lysine biosynthesis, acetyl-DAP pathway, aspartate => lysine (M00525)
